Phenylpropanoid biosynthesis in Limosilactobacillus reuteri
Subsystem of Lactobacillus reuteri strain 103o (Tjmoutinho/Lactobacillus), a genome-scale metabolic model of Limosilactobacillus reuteri. It holds 4 reactions and 1 gene.
The model file names no subsystems; reactions are grouped by the subsystem or pathway that their identifiers have in BiGG, VMH, KEGG or MetaCyc, so a group may be only a fragment of its pathway.

1. sinapoyl aldehyde:NAD oxidoreductase (rxn05142_c), EC 1.2.1.68
   H2O + NAD + Sinapaldehyde <-> NADH + 2 H+ + Sinapate  (cytosol)
   Genes: 1598_._346_._peg_._1629

2. sinapoyl aldehyde:NADP oxidoreductase (rxn05143_c), EC 1.2.1.68
   H2O + NADP + Sinapaldehyde <-> NADPH + 2 H+ + Sinapate  (cytosol)
   Genes: 1598_._346_._peg_._1629

3. Coniferyl aldehyde:NAD oxidoreductase (rxn03970_c), EC 1.2.1.68
   H2O + NAD + Ferulaldehyde <-> NADH + 2 H+ + Ferulate  (cytosol)
   Genes: 1598_._346_._peg_._1629

4. Coniferyl aldehyde:NADP oxidoreductase (rxn03971_c), EC 1.2.1.68
   H2O + NADP + Ferulaldehyde <-> NADPH + 2 H+ + Ferulate  (cytosol)
   Genes: 1598_._346_._peg_._1629